One subsystem of rm_C_griseus (natJimenez/eukaryo_methods), a genome-scale metabolic model of an organism or community that the file does not name: 15 reactions and 26 genes.
The model file names no subsystems; reactions are grouped by the subsystem or pathway that their identifiers have in BiGG, VMH, KEGG or MetaCyc, so a group may be only a fragment of its pathway.

- ammonium + 2 ATP + hydrogencarbonate -> 2 ADP + carbamoyl phosphate + 2 H+ + phosphate in the system. ammonia-dependent carbamoyl-phosphate synthase (EC 6.3.4.16), encoded by EGV91942.1. Rhea 18030; KEGG R00149.
- beta-D-fructofuranose 6-phosphate + L-glutamine <-> D-GLUCOSAMINE-6-P + L-glutamate in the system. L-glutaminemdashD-fructose-6-phosphate aminotransferase;D-glucosamine-6-phosphate synthase;glucosamine:fructose-6-phosphate aminotransferase;glutamine:fructose-6-phosphate amidotransferase;glutaminemdashfructose-6-phosphate transaminase;glucosamine-fructose-6-phosphate aminotransferase (EC 2.6.1.16), encoded by EGW02878.1 or EGW06922.1. Rhea 13237; KEGG R00768.
- L-glutamate + H+ -> 4-aminobutanoate + CO2 in the system. glutamate decarboxylase;glutamate decarboxylase B;glutamate decarboxylase A (EC 4.1.1.15), encoded by EGV95661.1 or EGW12640.1. Rhea 17786; KEGG R00261.
- 2-oxoglutarate + 4-aminobutanoate <-> L-glutamate + succinate semialdehyde in the system. 4-aminobutyrate transaminase;gamma-aminobutyrate transaminase;4-aminobutyrate aminotransferase (EC 2.6.1.19), encoded by EGV96901.1. Rhea 23355; KEGG R01648.
- NAD+ + succinate semialdehyde + H2O -> NADH + 2 H+ + succinate in the system. succinate semialdehyde dehydrogenase;succinate semialdehyde dehydrogenase (NAD+);succinate-semialdehyde dehydrogenase (NAD+) (EC 1.2.1.24), encoded by EGV94313.1 or EGW05580.1. Rhea 13218; KEGG R00713.
- 2-oxoglutarate + L-aspartate <-> L-glutamate + oxaloacetate in the system. aspartate aminotransferase;aspartate transaminase (EC 2.6.1.1), encoded by EGV94637.1 or EGV99305.1. Rhea 21827; KEGG R00355.
- 2-oxoglutarate + L-alanine <-> L-glutamate + pyruvate in the system. alanine:2-oxoglutarate aminotransferase;alanine aminotransferase;alanine transaminase;glutamatemdashpyruvate aminotransferase;L-alanine:2-oxoglutarate aminotransferase (EC 2.6.1.2), encoded by EGV92693.1 or EGW02017.1. Rhea 19456; KEGG R00258.
- glyoxylate + L-alanine <-> glycine + pyruvate in the system. serine--pyruvate aminotransferase;alanine--glyoxylate aminotransferase;alanine:glyoxylate aminotransferase (EC 2.6.1.44), encoded by EGV92311.1 or EGW03038.1 or EGW10447.1. Rhea 24248; KEGG R00369.
- L-glutamine + H2O -> ammonium + L-glutamate in the system. glutaminase;glutaminase B (EC 3.5.1.38, 3.5.1.2), encoded by EGW08589.1 or EGW12494.1. Rhea 15890; KEGG R00256.
- D-aspartate + oxygen + H2O -> ammonium + hydrogen peroxide + oxaloacetate in the system. D-aspartate oxidase (EC 1.4.3.15, 1.4.3.1), encoded by EGV98859.1. Rhea 12513; KEGG R00359.
- 2-oxoglutaramate + H2O -> 2-oxoglutarate + ammonium in the system. 2-oxoglutaramate amidase;2-oxoglutaramate omega-amidase;2-ketoglutaramate amidase (EC 3.5.1.111), encoded by EGW05887.1 or EGW08555.1. PMID 21288482. Rhea 32964; KEGG R00269.
- ATP + L-aspartate + L-citrulline -> AMP + L-arginino-succinate + diphosphate + H+ in the system. arginosuccinate synthetase;argininosuccinate synthase (EC 6.3.4.5), encoded by EGW14060.1 or EGW14586.1. Rhea 10932; KEGG R01954.
- L-arginino-succinate <-> L-arginine + fumarate in the system. argininosuccinase;argininosuccinate lyase (EC 4.3.2.1), encoded by EGW12666.1. Rhea 24023; KEGG R01086.
- L-asparagine + H2O -> ammonium + L-aspartate in the system. L-asparaginase (EC 3.5.1.38, 3.5.1.1), encoded by EGV94893.1 or EGV94894.1. Rhea 21017; KEGG R00485.
- ATP + L-glutamine + L-aspartate + H2O -> AMP + L-asparagine + L-glutamate + diphosphate + H+ in the system. asparagine synthetase;L-aspartate:L-glutamine amido-ligase (AMP-forming) (EC 6.3.5.4), encoded by EGW08354.1. Rhea 12229; KEGG R00578.

Subsystem: Alanine, aspartate and glutamate metabolism